AGORA2 Streptococcus mutans TCI 191: Galactose metabolism
Organism: Streptococcus mutans TCI 191
11 reactions and 18 genes.

- Water + Lactose 6-phosphate <=> 6-Phospho-D-galactose + D-glucose in the cytosol. 6-phospho-beta-galactosidase (EC 3.2.1.85), no gene assigned.
- Water + Lactose 6-phosphate <=> 6-Phospho-D-galactose + beta D-glucose in the cytosol. 6-phospho-beta-galactosidase (EC 3.2.1.85), encoded by WP_019313329.1 or K9I_RS0106395.
- 6-Phospho-D-galactose <=> D-Tagatose 6-phosphate in the cytosol. galactose-6-phosphate isomerase (EC 5.3.1.26), encoded by K9I_RS0106425 or K9I_RS0106420.
- 2-Dehydro-3-deoxy-D-galactonate 6-phosphate <=> Glyceraldehyde 3-phosphate + Pyruvate in the cytosol. 2-dehydro-3-deoxy-6-phosphogalactonate aldolase (EC 4.1.2.21), encoded by WP_002269945.1 or K9I_RS0104175.
- D-Tagatose 1,6-biphosphate <=> Dihydroxyacetone phosphate + Glyceraldehyde 3-phosphate in the cytosol. Tagatose-bisphosphate aldolase (EC 4.1.2.40), encoded by K9I_RS0106410 or K9I_RS0100505.
- ATP + D-Galactose => ADP + D-galactopyranose 1-phosphate + proton in the cytosol. Galactokinase (EC 2.7.1.6), encoded by K9I_RS0103835 or I6L88_RS04830 [WP_002280361.1].
- D-galactopyranose 1-phosphate + proton + UTP <=> Diphosphate + UDP-D-galactose(2-) in the cytosol. Galactose-1-Phosphate Uridylyltransferase (EC 2.7.7.10, 2.7.7.64), encoded by K9I_RS0103840 or WP_019313196.1.
- UDPglucose <=> UDP-D-galactose(2-) in the cytosol. UDPglucose 4-Epimerase (EC 5.1.3.2), encoded by WP_019313455.1 or K9I_RS0108950 or K9I_RS0103845.
- D-galactopyranose 1-phosphate + UDPglucose <=> D-Glucose 1-phosphate + UDP-D-galactose(2-) in the cytosol. UDPglucose-Hexose-1-Phosphate Uridylyltransferase (EC 2.7.7.12), no gene assigned.
- D-Glucose 1-phosphate + proton + UTP <=> Diphosphate + UDPglucose in the cytosol. UTP-Glucose-1-Phosphate Uridylyltransferase (EC 2.7.7.9), encoded by WP_019313067.1 or K9I_RS0101315.
- 1,4-Lactone + Water <=> 4-Hydroxyacid + proton in the cytosol. 1,4-Lactone hydroxyacylhydrolase, encoded by WP_002269454.1.